28131.7 (emmamglass/PATHGENN): Terpenoid backbone biosynthesis
Organism: Prevotella intermedia
11 reactions and 9 genes.
The model file names no subsystems; reactions are grouped by the subsystem or pathway that their identifiers have in BiGG, VMH, KEGG or MetaCyc, so a group may be only a fragment of its pathway.
The model names genes by KEGG entries, such as pit:PIN17_A0159. These are probably homologs, not this organism's own genes.

1. 2-C-methyl-D-erythritol 2,4-cyclodiphosphate synthase (rxn28646_c), EC 4.6.1.12
   2-C-methyl-D-erythritol2-4-cyclodiphosphate + CMP → 2-phospho-4--cytidine5-diphospho-2-C-methyl-D-erythritol  (cytosol)
   Genes: pit:PIN17_A0159

2. Cdp-Me Kinase (rxn27525_c), EC 2.7.1.148
   4--cytidine5-diphospho-2-C-methyl-D-erythritol + ATP ⇌ ADP + H+ + 2-phospho-4--cytidine5-diphospho-2-C-methyl-D-erythritol  (cytosol)
   Genes: pit:PIN17_0255

3. 1-Deoxy-D-xylulose-5-phosphate isomeroreductase (rxn19646_c), EC 1.1.1.267
   2-C-methyl-D-erythritol4-phosphate + NADP ⇌ NADPH + H+ + 1-deoxy-D-xylulose5-phosphate  (cytosol)
   Genes: pit:PIN17_A0148

4. (E)-4-hydroxy-3-methylbut-2-en-1-yl-diphosphate:oxidized ferredoxin (rxn32619_c), EC 1.17.7.1
   2 H+ + 2-C-methyl-D-erythritol2-4-cyclodiphosphate + 2 Reducedferredoxin ⇌ H2O + 1-Hydroxy-2-methyl-2-butenyl 4-diphosphate + 2 Oxidizedferredoxin  (cytosol)
   Genes: pit:PIN17_A0569

5. (E)-4-hydroxy-3-methylbut-2-en-1-yl diphosphate reductase (rxn26481_c), EC 1.17.1.2
   NADH + 1-Hydroxy-2-methyl-2-butenyl 4-diphosphate + H+ → NAD + DMAPP + H2O  (cytosol)
   Genes: pit:PIN17_A1862 or piv:NCTC13079_00754

6. (2E,6E)-farnesyl diphosphate synthetase (rxn38135_c), EC 2.5.1.1
   Isopentenyldiphosphate + DMAPP → PPi + H+ + Geranyldiphosphate  (cytosol)
   Genes: pit:PIN17_0225

7. (2E,6E)-farnesyl diphosphate synthase (rxn38104_c), EC 2.5.1.10
   Geranyldiphosphate + Isopentenyldiphosphate → Farnesyldiphosphate + PPi + H+  (cytosol)
   Genes: pit:PIN17_0225

8. Trans,Trans-Farnesyl-Diphosphate:Isopentenyl-Diphosphate Farnesyltranstransferase (rxn38099_c), EC 2.5.1.29
   Isopentenyldiphosphate + Farnesyldiphosphate → Geranylgeranyl diphosphate + PPi + H+  (cytosol)
   Genes: pit:PIN17_0225

9. (2E,6E)-Farnesyl-Diphosphate:Isopentenyl-Diphosphate Farnesyltranstransferase (Adding 5 Isopentenyl Units) (rxn09037_c), EC 2.5.1.90
   5 Isopentenyldiphosphate + Farnesyldiphosphate → 5 PPi + 5 H+ + Farnesylfarnesylgeraniol  (cytosol)
   Genes: pit:PIN17_A0529

10. (E)-4-hydroxy-3-methylbut-2-en-1-yl diphosphate reductase (rxn19956_c), EC 1.17.1.2
   NADPH + H+ + 1-Hydroxy-2-methyl-2-butenyl 4-diphosphate → NADP + Isopentenyldiphosphate + H2O  (cytosol)
   Genes: pit:PIN17_A1862 or piv:NCTC13079_00754

11. Di-Trans,Poly-Cis-Decaprenyl-Diphosphate:Isopentenyl-Diphosphate (rxn32376_c), EC 2.5.1.31
   trans,trans,cis-Geranylgeranyl diphosphate + 7 Isopentenyldiphosphate → Bactoprenyl diphosphate + 7 PPi + 7 H+  (cytosol)
   Genes: pit:PIN17_A0683

Genes: pit:PIN17_A1862, piv:NCTC13079_00754, pit:PIN17_A0683, pit:PIN17_A0159, pit:PIN17_A0148, pit:PIN17_A0569, pit:PIN17_0225, pit:PIN17_A0529, pit:PIN17_0255